Pathway: Nitrogen metabolism - Francisella tularensis subsp. tularensis NE061598
KEGG pathway ftr00910
Organism: Francisella tularensis subsp. tularensis NE061598 (Prokaryotes > Bacteria > other Gammaproteobacteria > Francisella)
Derived from the reference map by orthology, which does not show that the pathway is active here.
Class: Metabolism > Energy metabolism

[Reactions]
Ammonia => L-Glutamine. ATP + L-Glutamate + Ammonia <=> ADP + Orthophosphate + L-Glutamine (R00253, EC 6.3.1.2). Catalysed by glutamine synthetase: NE061598_01110.
L-Glutamate <=> Ammonia. L-Glutamate + NADP+ + H2O <=> 2-Oxoglutarate + Ammonia + NADPH + H+ (R00248, EC 1.4.1.4). Catalysed by glutamate dehydrogenase (NADP+): NE061598_02125.
CO2 => HCO3-. HCO3- + H+ <=> CO2 + H2O (R10092, EC 4.2.1.1). Catalysed by carbonic anhydrase: NE061598_03380.
